NT5009 (franciscozorrilla/melanie_screen_GEMs): Xylan Metabolism
Organism: an organism or community that the file does not name
4 reactions and 2 genes.
The model file names no subsystems; reactions are grouped by the subsystem or pathway that their identifiers have in BiGG, VMH, KEGG or MetaCyc, so a group may be only a fragment of its pathway.

- H2O + Xylan (4 backbone units, 1 glcur side chain) <-> D-Glucuronate + Xylotetraose in the cytosol. Alpha-glucuronidase, de-branching xylan, no gene assigned.
- 3 H2O + Xylotetraose <-> 4 D-Xylose in the cytosol. Exo-xylosidase, encoded by CP001107_1_2496 or CP001107_1_901.
- 2 H2O + Xylotriose <-> 3 D-Xylose in the cytosol. Exo-xylosidase, encoded by CP001107_1_2496 or CP001107_1_901.
- H2O + Xylobiose <-> 2 D-Xylose in the cytosol. Exo-xylosidase, encoded by CP001107_1_2496 or CP001107_1_901.

Genes: CP001107_1_2496, CP001107_1_901